286636.3 (emmamglass/PATHGENN): genome-scale metabolic model of Streptococcus pyogenes MGAS10394
File 286636.3.sbml in the GitHub repository emmamglass/PATHGENN.

The model has 884 reactions, 964 metabolites and 586 genes. Metabolites by compartment: cytosol 916, extracellular 48.
The model file names no subsystems; reactions are grouped by the subsystem or pathway that their identifiers have in BiGG, VMH, KEGG or MetaCyc, so a group may be only a fragment of its pathway.

Subsystems (reactions, genes):
- Reactions with no subsystem: 89, 75
- Purine metabolism: 75, 71
- Pyrimidine metabolism: 63, 49
- Exchange and demand reactions: 49, 0
- Transport: 40, 0
- Fatty acid biosynthesis: 37, 13
- Glycolysis / Gluconeogenesis: 26, 33
- Metabolism of xenobiotics by cytochrome P450: 21, 6
- Cysteine and methionine metabolism: 17, 24
- Galactose metabolism: 16, 29
- One carbon pool by folate: 15, 11
- Pentose phosphate pathway: 15, 20
- Phenylalanine, tyrosine and tryptophan biosynthesis: 14, 17
- Amino sugar and nucleotide sugar metabolism: 13, 13
- Arginine and proline metabolism: 13, 15
- Nicotinate and nicotinamide metabolism: 13, 16
- Folate biosynthesis: 12, 9
- Terpenoid backbone biosynthesis: 12, 11
- Starch and sucrose metabolism: 12, 13
- Alanine, aspartate and glutamate metabolism: 12, 13
- Glycerophospholipid metabolism: 11, 9
- Fructose and mannose metabolism: 10, 19
- Phenylalanine metabolism: 10, 13
- Pantothenate and CoA biosynthesis: 10, 7
- Valine, leucine and isoleucine degradation: 10, 3
- Pyruvate metabolism: 9, 18
- Drug metabolism - other enzymes: 9, 12
- Fatty acid elongation: 9, 5
- Ubiquinone and other terpenoid-quinone biosynthesis: 8, 3
- Glutathione metabolism: 7, 5
- Lysine biosynthesis: 7, 9
- Glycine, serine and threonine metabolism: 7, 11
- Peptidoglycan biosynthesis: 7, 8
- Streptomycin biosynthesis: 7, 11
- Chloroalkane and chloroalkene degradation: 7, 6
- Methane metabolism: 7, 6
- Glycerolipid metabolism: 6, 9
- Pentose and glucuronate interconversions: 6, 8
- Butanoate metabolism: 6, 6
- Selenocompound metabolism: 5, 13
- Limonene and pinene degradation: 5, 3
- Vitamin B6 metabolism: 5, 3
- Porphyrin and chlorophyll metabolism: 5, 8
- Histidine metabolism: 5, 7
- Chlorocyclohexane and chlorobenzene degradation: 5, 3
- Propanoate metabolism: 5, 10
- Tyrosine metabolism: 5, 4
- Sulfur metabolism: 4, 4
- Riboflavin metabolism: 4, 8
- Aminobenzoate degradation: 4, 11
- Inositol phosphate metabolism: 4, 3
- Drug metabolism - cytochrome P450: 4, 5
- D-Glutamine and D-glutamate metabolism: 3, 4
- Thiamine metabolism: 3, 4
- Nitrotoluene degradation: 3, 2
- Cyanoamino acid metabolism: 3, 3
- D-Alanine metabolism: 3, 4
- Nitrogen metabolism: 3, 6
- Synthesis and degradation of ketone bodies: 3, 3
- Xylene degradation: 3, 3
- Benzoate degradation: 3, 3
- Taurine and hypotaurine metabolism: 3, 4
- Fatty Acid Degradation: 3, 8
- Glyoxylate and dicarboxylate metabolism: 3, 4
- Aminoacyl-tRNA biosynthesis: 2, 3
- Carbon fixation in photosynthetic organisms: 2, 3
- Phenylpropanoid biosynthesis: 2, 3
- Biotin metabolism: 2, 1
- Sphingolipid metabolism: 2, 2
- Tryptophan metabolism: 2, 5
- Ascorbate and aldarate metabolism: 2, 10
- Lipoic acid metabolism: 2, 3
- Styrene degradation: 2, 6
- Lysine degradation: 2, 5
- Arachidonic acid metabolism: 2, 2
- Valine, leucine and isoleucine biosynthesis: 2, 1
- Naphthalene degradation: 2, 4
- capsaicin biosynthesis: 2, 0
- Biosynthesis of ansamycins: 1, 2
- Lipopolysaccharide biosynthesis: 1, 1
- Caprolactam degradation: 1, 2
- glycerol degradation V: 1, 6
- pyruvate fermentation to acetate and lactate I: 1, 4
- Steroid hormone biosynthesis: 1, 1
- Retinol metabolism: 1, 4
- Glycosphingolipid biosynthesis - ganglio series: 1, 2
- N-Glycan biosynthesis: 1, 4
- molybdenum cofactor biosynthesis: 1, 2
- trehalose degradation I (low osmolarity): 1, 1
- superpathway of seleno-compound metabolism: 1, 1
- superpathway of cytosolic glycolysis (plants), pyruvate dehydrogenase and TCA cycle: 1, 1
- Biosynthesis of unsaturated fatty acids: 1, 2
- beta-Alanine metabolism: 1, 1
- unsaturated, even numbered fatty acid beta-oxidation: 1, 1
- Biosynthesis of vancomycin group antibiotics: 1, 1
- Citrate cycle (TCA cycle): 1, 2
- citrate lyase activation: 1, 3
- lactose degradation II: 1, 1
- enterobacterial common antigen biosynthesis: 1, 1
- cyanate degradation: 1, 1
- poly(ribitol phosphate) wall teichoic acid biosynthesis I (B. subtilis): 1, 0
- orthanilate degradation: 1, 0
- nitrate reduction V (assimilatory): 1, 0
- L-lysine biosynthesis I: 1, 0
- assimilatory sulfate reduction II: 1, 0
- Tropane, piperidine and pyridine alkaloid biosynthesis: 1, 0
- L-methionine biosynthesis IV (archaea): 1, 0
- 4-aminophenol degradation: 1, 0
- Bisphenol degradation: 1, 0
- iron reduction and absorption: 1, 0
- suberin monomers biosynthesis: 1, 0
- toluene degradation IV (aerobic) (via catechol): 1, 0
- nitrate reduction I (denitrification): 1, 0
- superpathway of branched chain amino acid biosynthesis: 1, 0
- L-lysine degradation XI (mammalian): 1, 0
- rubber biosynthesis: 1, 0
- 2-amino-3-carboxymuconate semialdehyde degradation to glutaryl-CoA: 1, 0
- nitrite-dependent anaerobic methane oxidation: 1, 0
- 1,3-propanediol biosynthesis (engineered): 1, 0
- hydrogen production I: 1, 0
- nitrogen fixation II (flavodoxin): 1, 0

Biomass reaction Biomass Reaction: 0.4 Protein biosynthesis + 0.15 RNA transcription + 0.05 DNA replication + 0.05 Lipid + 0.2 Cell Wall polymer + 0.2 Cofactor Pool + 20 H2O + 20 ATP => Biomass + 20 ADP + 20 Phosphate